Glycerophospholipid metabolism in Pseudomonas putida
Subsystem of Pseudomonas putida GB-1 (ModelSEED/ProjectNotebooks), a genome-scale metabolic model of Pseudomonas putida. It holds 6 reactions and 5 genes.
The model file names no subsystems; reactions are grouped by the subsystem or pathway that their identifiers have in BiGG, VMH, KEGG or MetaCyc, so a group may be only a fragment of its pathway.

1. sn-Glycero-3-phosphocholine glycerophosphohydrolase, EC 3.1.4.2, 3.1.4.46
   H2O + Glycerophosphocholine <=> Choline + Glycerol-3-phosphate  (cytosol)
   Genes: peg_1680

2. sn-Glycero-3-phosphoethanolamine glycerophosphohydrolase, EC 3.1.4.2, 3.1.4.46
   H2O + Glycerophosphoethanolamine <=> Glycerol-3-phosphate + Aminoethanol  (cytosol)
   Genes: peg_1680

3. sn-Glycerol-3-phosphate:NADP+ 2-oxidoreductase, EC 1.1.1.94
   NADP + Glycerol-3-phosphate <=> NADPH + Glycerone-phosphate + H+  (cytosol)
   Genes: peg_3715

4. sn-Glycerol-3-phosphate:NAD+ 2-oxidoreductase, EC 1.1.1.8, 1.1.1.94
   NAD + Glycerol-3-phosphate <=> Glycerone-phosphate + H+ + NADH  (cytosol)
   Genes: peg_3715

5. sn-Glycerol-3-phosphate:(acceptor) 2-oxidoreductase, EC 1.1.5.3, 1.1.99.5
   FAD + Glycerol-3-phosphate <=> Glycerone-phosphate + FADH2  (cytosol)
   Genes: peg_4311

6. Ethanolamine ammonia-lyase, EC 4.3.1.7
   Aminoethanol => NH3 + Acetaldehyde  (cytosol)
   Genes: peg_583 and peg_582